Aromatic Compounds Degradation, Toluene Pathway in an organism or community that the file does not name
Subsystem of SRR9220405.asm1 (Gibbons-Lab/2021_microbiome_course_data), a genome-scale metabolic model of an organism or community that the file does not name. It holds 10 reactions and 1 gene.
The model file names no subsystems; reactions are grouped by the subsystem or pathway that their identifiers have in BiGG, VMH, KEGG or MetaCyc, so a group may be only a fragment of its pathway.

1. Toluene monooxygenase  pWW0, EC 1.14.13.-
   H+ + NADH + O2 + P-methyltoluene → 4-methylbenzyl alcohol + H2O + NAD+  (cytosol)
   KEGG R05288; MetaNetX MNXR103354

2. Benzyl alcohol dehydrogenase, EC 1.1.1.21, 1.1.1.90
   4-methylbenzyl alcohol + NAD+ → P-methylbenzaldehyde + H+ + NADH  (cytosol)
   KEGG R05282; MetaNetX MNXR95030

3. Benzaldehyde dehydrogenase, EC 1.2.1.28, 1.2.1.3, 1.2.1.7
   P-methylbenzaldehyde + H2O + NAD+ → 2 H+ + NADH + P-toluate  (cytosol)
   MetaNetX MNXR95031

4. Benzoate 1 2 dioxygenase, EC 1.14.12.-, 1.14.12.10
   H+ + NADH + O2 + P-toluate → Cis-1,2-Dihydroxy-4-methylcyclohexa-3,5-diene-1-carboxylate + NAD+  (cytosol)
   KEGG R05290; MetaNetX MNXR103333

5. 1 2 dihydrodihydroxybenzoate dehydrogenase, EC 1.3.1.67
   Cis-1,2-Dihydroxy-4-methylcyclohexa-3,5-diene-1-carboxylate + NAD+ → 4-Methylcatechol + CO2 + NADH  (cytosol)
   Rhea 24228, 24229; KEGG R05292; MetaNetX MNXR97355

6. Catechol 2 3 dioxygenase, EC 1.13.11.2
   4-Methylcatechol + O2 → H+ + 2-Hydroxy-5-methyl-cis,cis-muconic semialdehyde  (cytosol)
   KEGG R05295; MetaNetX MNXR95032

7. 2 hydroxymuconic semi aldehyde  p xylene, EC 3.7.1.9
   H2O + 2-Hydroxy-5-methyl-cis,cis-muconic semialdehyde → 2-Hydroxy-cis-hex-2,4-dienoate + Formate + H+  (cytosol)
   KEGG R05865; MetaNetX MNXR138520

8. 2 oxopent 4 enoate hydratase p xylene, EC 4.2.1.132, 4.2.1.80
   2-Hydroxy-cis-hex-2,4-dienoate + H2O → 4-Hydroxy-2-oxohexanoic acid  (cytosol)
   KEGG R05864; MetaNetX MNXR138673

9. 4-hydroxy-2-oxopentanoate aldolase(p-xylene), EC 4.1.2.n4, 4.1.3.39, 4.1.3.43
   4-Hydroxy-2-oxohexanoic acid → Propanal + Pyruvate  (cytosol)
   Genes: k141_175_135
   KEGG R05298; MetaNetX MNXR100680

10. Toluene monooxygenase  pWW0, EC 1.14.13, 1.14.13.
   H+ + NADH + O2 + Toluene → Benzyl alcohol + H2O + NAD+  (cytosol)
   MetaNetX MNXR105230